SRR9274595.asm1 (Gibbons-Lab/2021_microbiome_course_data): Fatty acid activation
Organism: an organism or community that the file does not name
7 reactions and 6 genes.
The model file names no subsystems; reactions are grouped by the subsystem or pathway that their identifiers have in BiGG, VMH, KEGG or MetaCyc, so a group may be only a fragment of its pathway.

reaction | equation | compartment | EC | gene rule | PMID
FACOAL160: Fatty acid  CoA ligase  hexadecanoate | ATP + Coenzyme A + Hexadecanoate (n-C16:0) → AMP + Palmitoyl-CoA (n-C16:0CoA) + Diphosphate | cytosol | 6.2.1.3 | k141_10_7 or k141_11_19 or k141_25_15 or k141_49_48 or k141_56_16 | -
FACOAL161: Fatty acid  CoA ligase  hexadecenoate | ATP + Coenzyme A + Hexadecenoate (n-C16:1) → AMP + Hexadecenoyl-CoA (n-C16:1CoA) + Diphosphate | cytosol | - | k141_10_7 or k141_11_19 or k141_25_15 or k141_49_48 or k141_56_16 | -
FACOAL180: Fatty acid  CoA ligase  octadecanoate | ATP + Coenzyme A + Octadecanoate (n-C18:0) → AMP + Diphosphate + Stearoyl-CoA (n-C18:0CoA) | cytosol | 6.2.1.3 | k141_10_7 or k141_11_19 or k141_25_15 or k141_49_48 or k141_56_16 | -
FACOAL181: Fatty acid  CoA ligase  octadecenoate | ATP + Coenzyme A + Octadecenoate (n-C18:1) → AMP + Octadecenoyl-CoA (n-C18:1CoA) + Diphosphate | cytosol | - | k141_10_7 or k141_11_19 or k141_25_15 or k141_49_48 or k141_56_16 or k141_60_48 | -
FACOAL1812: Fatty-acid--CoA ligase | ATP + Coenzyme A + Vaccenic acid → AMP + Diphosphate + Vaccenyl coenzyme A | cytosol | - | k141_25_15 or k141_49_48 | -
FACOAL1821: Linoleic acid:CoA ligase (AMP-forming) | ATP + Coenzyme A + Linoleic acid (all cis C18:2) n-6 → AMP + Linoleic coenzyme A + Diphosphate | cytosol | 6.2.1.3 | k141_10_7 or k141_11_19 or k141_25_15 or k141_49_48 or k141_56_16 | -
FACOAL80: Fatty-acid--CoA ligase (octanoate) | ATP + Coenzyme A + Octanoate (n-C8:0) → AMP + Octanoyl-CoA (n-C8:0CoA) + Diphosphate | cytosol | 6.2.1.3 | k141_10_7 or k141_11_19 or k141_25_15 or k141_49_48 or k141_56_16 | -

Genes: k141_10_7, k141_11_19, k141_25_15, k141_49_48, k141_56_16, k141_60_48